Coproplasma_avistercoris_corn_gapFilled_adapted (ParkinsonLab/Chicken_microbiome): bile acids 3-O-epimerization
Organism: an organism or community that the file does not name
8 reactions and 2 genes.

1. 3alpha-Hydroxy-5beta-cholanate:NAD+ oxidoreductase (rxn02890_c0), EC 1.1.1.52
   NAD + Lithocholate <-> H+ + NADH + 3-Oxo-5beta-cholanate  (cytosol)
   Genes: k141_741_16794_15274

2. 3beta-hydroxycholanate 3-dehydrogenase (NAD+) forming isoLCA (rxn41954_c0), EC 1.1.1.391
   NAD + Isolithocholate <-> H+ + NADH + 3-Oxo-5beta-cholanate  (cytosol)
   Genes: k141_526_7383_8174

3. 3,7,12-trioxo-5beta-cholanate dehydrogenase (rxn21854_c0), EC 1.1.1.52
   NAD + Cholate <-> H+ + NADH + (5beta,7alpha,12alpha)-7,12-dihydroxy-3-oxocholan-24-oate  (cytosol)
   Genes: k141_741_16794_15274

4. 3beta-hydroxysteroid dehydrogenase (rxn21855_c0), EC 1.1.1.391
   H+ + NADH + (5beta,7alpha,12alpha)-7,12-dihydroxy-3-oxocholan-24-oate <-> NAD + (3beta,5beta,7alpha,12alpha)-3,7,12-trihydroxycholan-24-oate  (cytosol)
   Genes: k141_526_7383_8174

5. 3beta-hydroxycholanate 3-dehydrogenase (NAD+) forming isoDCA (rxn42927_c0), EC 1.1.1.391
   NAD + 3beta,12alpha-dihydroxy-5beta-cholan-24-oate <-> H+ + NADH + (5beta,12alpha)-12-hydroxy-3-oxocholan-24-oate  (cytosol)
   Genes: k141_526_7383_8174

6. 3alpha-hydroxycholanate dehydrogenase (NAD+) utilizing DCA (rxn45097_c0), EC 1.1.1.52
   NAD + Deoxycholate <-> H+ + NADH + (5beta,12alpha)-12-hydroxy-3-oxocholan-24-oate  (cytosol)
   Genes: k141_741_16794_15274

7. 3-alpha hydroxysteroid dehydrogenase, NAD+ dependent (rxn90075_c0), EC 1.1.1.52
   NAD [cytosol] + Cholate [extracellular space] <-> H+ [cytosol] + NADH [cytosol] + (5beta,7alpha,12alpha)-7,12-dihydroxy-3-oxocholan-24-oate [extracellular space]
   Genes: k141_741_16794_15274

8. 3-beta hydroxysteroid dehydrogenase, NAD+ dependent (rxn90076_c0), EC 1.1.1.391
   H+ [cytosol] + NADH [cytosol] + (5beta,7alpha,12alpha)-7,12-dihydroxy-3-oxocholan-24-oate [extracellular space] <-> NAD [cytosol] + (3beta,5beta,7alpha,12alpha)-3,7,12-trihydroxycholan-24-oate [extracellular space]
   Genes: k141_526_7383_8174